Cardiolipin Biosynthesis CL(a-13:0/18:2(9Z,11Z)/i-22:0/i-21:0)[rac] (SMP0407003)

Organism: Mus musculus
Category: Metabolite Pathway / Metabolic

Summary:
Cardiolipin (CL) is an important component of the inner mitochondrial membrane where it constitutes about 20% of the total lipid composition. It is essential for the optimal function of numerous enzymes that are involved in mitochondrial energy metabolism (Wikipedia). Cardiolipin biosynthesis occurs mainly in the mitochondria, but there also exists an alternative synthesis route for CDP-diacylglycerol that takes place in the endoplasmic reticulum. This second route may supplement this pathway. All membrane-localized enzymes are coloured dark green in the image. First, dihydroxyacetone phosphate (or glycerone phosphate) from glycolysis is used by the cytosolic enzyme glycerol-3-phosphate dehydrogenase [NAD(+)] to synthesize sn-glycerol 3-phosphate. Second, the mitochondrial outer membrane enzyme glycerol-3-phosphate acyltransferase esterifies an acyl-group to the sn-1 position of sn-glycerol 3-phosphate to form 1-acyl-sn-glycerol 3-phosphate (lysophosphatidic acid or LPA). Third, the enzyme 1-acyl-sn-glycerol-3-phosphate acyltransferase converts LPA into phosphatidic acid (PA or 1,2-diacyl-sn-glycerol 3-phosphate) by esterifying an acyl-group to the sn-2 position of the glycerol backbone. PA is then transferred to the inner mitochondrial membrane to continue cardiolipin synthesis. Fourth, magnesium-dependent phosphatidate cytidylyltransferase catalyzes the conversion of PA into CDP-diacylglycerol. Fifth, CDP-diacylglycerol--glycerol-3-phosphate 3-phosphatidyltransferase synthesizes phosphatidylglycerophosphate (PGP). Sixth, phosphatidylglycerophosphatase and protein-tyrosine phosphatase dephosphorylates PGP to form phosphatidylglycerol (PG). Last, cardiolipin synthase catalyzes the synthesis of cardiolipin by transferring a phosphatidyl group from a second CDP-diacylglycerol to PG. It requires a divalent metal cation cofactor.

References:
PMID 3027100, PMID 3755721, PMID 3015943, PMID 1721057, PMID 16682971, PMID 16141072